KBase model GCF_000802245.2: genome-scale metabolic model of Streptomyces pluripotens

The model has 1272 reactions, 1167 metabolites and 1049 genes. Metabolites by compartment: cytosol 1072, extracellular space 95.
The model file names no subsystems; reactions are grouped by the subsystem or pathway that their identifiers have in BiGG, VMH, KEGG or MetaCyc, so a group may be only a fragment of its pathway.

Subsystems (reactions, genes):
- Reactions with no subsystem: 207, 259
- Exchange and demand reactions: 98, 0
- Glycerophospholipid metabolism: 84, 23
- Purine metabolism: 63, 65
- Transport: 55, 66
- Pyrimidine metabolism: 48, 33
- Porphyrin and chlorophyll metabolism: 37, 30
- Transport, Inner Membrane: 34, 42
- Fatty acid biosynthesis: 29, 56
- Arginine and proline metabolism: 27, 38
- Glycine, serine and threonine metabolism: 26, 40
- Valine, leucine and isoleucine degradation: 24, 38
- Glycolysis / Gluconeogenesis: 22, 42
- Phenylalanine, tyrosine and tryptophan biosynthesis: 19, 20
- Lipopolysaccharide biosynthesis: 18, 0
- Fatty acid elongation: 17, 22
- Oxidative Phosphorylation: 16, 37
- Histidine metabolism: 16, 26
- Alanine, aspartate and glutamate metabolism: 15, 30
- Pentose phosphate pathway: 15, 22
- Amino sugar and nucleotide sugar metabolism: 14, 21
- Inorganic Ion Transport and Metabolism: 13, 15
- Terpenoid backbone biosynthesis: 13, 12
- Nicotinate and nicotinamide metabolism: 13, 11
- Cysteine and methionine metabolism: 13, 17
- Ubiquinone and other terpenoid-quinone biosynthesis: 13, 13
- Starch and sucrose metabolism: 12, 13
- Folate biosynthesis: 12, 10
- Pyruvate metabolism: 12, 13
- Citrate cycle (TCA cycle): 11, 11
- Pantothenate and CoA biosynthesis: 11, 11
- Glyoxylate and dicarboxylate metabolism: 10, 17
- Lipopolysaccharide Biosynthesis / Recycling: 10, 0
- Riboflavin metabolism: 9, 7
- Valine, leucine and isoleucine biosynthesis: 9, 7
- Galactose metabolism: 9, 12
- Propanoate metabolism: 8, 9
- Lysine biosynthesis: 8, 4
- Peptidoglycan biosynthesis: 7, 5
- Streptomycin biosynthesis: 7, 7
- Phenylalanine metabolism: 7, 20
- One carbon pool by folate: 7, 5
- Inositol phosphate metabolism: 7, 7
- Cofactor and Prosthetic Group Biosynthesis: 6, 11
- beta-Alanine metabolism: 6, 20
- Vitamin B6 metabolism: 6, 9
- Thiamine metabolism: 6, 7
- Benzoate degradation: 5, 10
- Pentose and glucuronate interconversions: 5, 8
- Tyrosine metabolism: 5, 4
- Nitrogen metabolism: 5, 9
- Fatty Acid Degradation: 5, 23
- Fructose and mannose metabolism: 4, 4
- Lysine degradation: 4, 9
- Carotenoid biosynthesis: 3, 2
- Methane metabolism: 3, 5
- Alternate Carbon Metabolism: 3, 4
- Tryptophan metabolism: 3, 7
- Carbon fixation in photosynthetic organisms: 3, 7
- Sulfur metabolism: 3, 2
- D-Glutamine and D-glutamate metabolism: 3, 4
- Glutathione metabolism: 3, 7
- Naphthalene degradation: 3, 2
- Biotin metabolism: 3, 3
- Glycerolipid metabolism: 3, 12
- Cysteine Metabolism: 2, 6
- glycerol-3-phosphate to cytochrome bo oxidase electron transfer: 2, 1
- Transport, extracellular: 2, 2
- Ascorbate and aldarate metabolism: 2, 1
- Taurine and hypotaurine metabolism: 2, 2
- Transport, Vacuolar: 2, 1
- Aminobenzoate degradation: 2, 4
- Transport, Outer Membrane Porin: 2, 6
- superpathway of chorismate metabolism: 2, 2
- Citric Acid Cycle: 2, 8
- adenosylcobalamin biosynthesis II (aerobic): 2, 2
- D-Alanine metabolism: 2, 1
- aerobic respiration I (cytochrome c): 2, 14
- Synthesis and degradation of ketone bodies: 2, 3
- long-chain fatty acid activation: 2, 26
- Valine, leucine, and isoleucine metabolism: 2, 6
- Lipid A-core biosynthesis (E. coli K-12): 2, 0
- Biosynthesis of siderophore group nonribosomal peptides: 1, 2
- (aminomethyl)phosphonate degradation: 1, 1
- Methionine Metabolism: 1, 1
- Polycyclic aromatic hydrocarbon degradation: 1, 2
- Purine and Pyrimidine Biosynthesis: 1, 1
- Cyanoamino acid metabolism: 1, 1
- glycerol degradation I: 1, 2
- Butirosin and neomycin biosynthesis: 1, 1
- Teichoic acid biosynthesis: 1, 1
- Peptidoglycan Metabolism: 1, 2
- superoxide radicals degradation: 1, 1
- Dioxin degradation: 1, 2
- Oxidoreduction of electron transfer metabolites: 1, 26
- glycerol degradation V: 1, 3
- heterolactic fermentation: 1, 3
- ATP biosynthesis: 1, 5
- Carbohydrates and related molecules: 1, 1
- Butanoate metabolism: 1, 27
- superpathway of methylglyoxal degradation: 1, 1
- acetoin degradation: 1, 4
- ophiobolin F biosynthesis: 1, 1
- enterobacterial common antigen biosynthesis: 1, 1
- Quinone Biosynthesis: 1, 1
- L-methionine salvage from L-homocysteine: 1, 1
- Central Metabolism: 1, 2
- Carbon fixation pathways in prokaryotes: 1, 8
- superpathway of cytosolic glycolysis (plants), pyruvate dehydrogenase and TCA cycle: 1, 1
- Channel-type facilitator: 1, 4
- Styrene degradation: 1, 3
- trehalose biosynthesis I: 1, 2
- Inositol Metabolism: 1, 1
- Nucleotide Metabolism: 1, 1
- superpathway of histidine, purine, and pyrimidine biosynthesis: 1, 1
- Respiration: 1, 2
- sedoheptulose bisphosphate bypass: 1, 3
- Alternate Carbon: 1, 1
- pentose phosphate pathway (oxidative branch) I: 1, 2
- Fatty acid activation: 1, 26
- Fatty acid synthesis: 1, 0
- L-lysine biosynthesis I: 1, 0
- Lipids: 1, 0
- superpathway of (Kdo)2-lipid A biosynthesis: 1, 0
- Threonine and Lysine Metabolism: 1, 0

Biomass reaction GramNegativeBiomass auto biomass: 35.5403 H2O + 40.1102 ATP + 0.00309647 NAD + 0.00309647 NADP + 0.00309647 CoA + 0.00309647 FAD + 0.00309647 Pyridoxal phosphate + 0.00309647 S-Adenosyl-L-methionine + 0.219088 L-Glutamate + 0.00309647 Heme + 0.00309647 Mn2+ + 0.50987 Glycine + 0.00309647 Zn2+ + 0.427934 L-Alanine + 0.135407 GTP + 0.285438 L-Lysine + 0.200831 L-Aspartate + 0.00309647 GSH + 0.00309647 Sulfate + 0.246697 L-Arginine + 0.0841036 CTP + 0.219088 L-Glutamine + 0.179456 L-Serine + 0.00309647 TPP + 0.00309647 Cu2+ + 0.127801 L-Methionine + 0.0908319 UTP + 0.00309647 Ca2+ + 0.0472019 L-Tryptophan + 0.154519 L-Phenylalanine + 0.120677 L-Tyrosine + 0.0761465 L-Cysteine + 0.00309647 Tetrahydrofolate + 0.00309647 Cl- + 0.375389 L-Leucine + 0.00964246 dATP + 0.00309647 Putrescine + 0.0792636 L-Histidine + 0.184355 L-Proline + 0.200831 L-Asparagine + 0.00309647 Co2+ + 0.352233 L-Valine + 0.211073 L-Threonine + 0.00309647 Calomide + 0.00309647 10-Formyltetrahydrofolate + 0.00309647 K+ + 0.00309647 Riboflavin + 0.0223923 dGTP + 0.00309647 Mg + 0.00309647 Spermidine + 0.241799 L-Isoleucine + 0.00309647 5-Methyltetrahydrofolate + 0.0223923 dCTP + 0.00964246 TTP + 0.00309647 Siroheme + 0.0250106 Bactoprenyl diphosphate + 0.00309647 Fe2+ + 0.00309647 fe3 + 0.00309647 ACP + 0.00309647 2-Demethylmenaquinone 8 + 0.0250106 core oligosaccharide lipid A + 0.00309647 Menaquinone 8 + 0.010648 phosphatidylethanolamine dioctadecanoyl + 0.010648 Phosphatidylglycerol dioctadecanoyl + 0.00309647 Ubiquinone-8 + 0.0250106 Peptidoglycan polymer (n subunits) + 0.010648 Diisoheptadecanoylphosphatidylethanolamine + 0.010648 Dianteisoheptadecanoylphosphatidylethanolamine + 0.010648 Diisoheptadecanoylphosphatidylglycerol + 0.010648 Dianteisoheptadecanoylphosphatidylglycerol + 0.010648 Stearoylcardiolipin (B. subtilis) + 0.010648 Isoheptadecanoylcardiolipin (B. subtilis) + 0.010648 Anteisoheptadecanoylcardiolipin (B. subtilis) + Protein biosynthesis + DNA replication + RNA transcription => 40 ADP + 39.9969 Phosphate + 0.484588 PPi + 40 H+ + 0.00309647 Dimethylbenzimidazole + 0.00309647 Cobinamide + Biomass + 0.00309647 apo-ACP + 0.0250106 Peptidoglycan polymer (n-1 subunits)